Methane metabolism in Limosilactobacillus reuteri
Subsystem of Lactobacillus reuteri strain 121 (Tjmoutinho/Lactobacillus), a genome-scale metabolic model of Limosilactobacillus reuteri. It holds 3 reactions and 4 genes.
The model file names no subsystems; reactions are grouped by the subsystem or pathway that their identifiers have in BiGG, VMH, KEGG or MetaCyc, so a group may be only a fragment of its pathway.

reaction | equation | compartment | EC | gene rule | PMID
D-arabino-hex-3-ulose-6-phosphate isomerase | D-arabino-6-Phospho-hex-3-ulose ⇌ D-fructose-6-phosphate | cytosol | 5.3.1.27 | 1598_._276_._peg_._1150 | -
ATP:D-fructose-6-phosphate 1-phosphotransferase | ATP + D-fructose-6-phosphate ⇌ ADP + H+ + D-fructose-1,6-bisphosphate | cytosol | 2.7.1.11 | 1598_._276_._peg_._2083 or 1598_._276_._peg_._267 | -
D-fructose-1,6-bisphosphate D-glyceraldehyde-3-phosphate-lyase (glycerone-phosphate-forming) | D-fructose-1,6-bisphosphate ⇌ Glycerone-phosphate + Glyceraldehyde3-phosphate | cytosol | 4.1.2.13 | 1598_._276_._peg_._1365 | -

Genes: 1598_._276_._peg_._2083, 1598_._276_._peg_._267, 1598_._276_._peg_._1365, 1598_._276_._peg_._1150